SRR9219888.asm1 (Gibbons-Lab/2021_microbiome_course_data), a genome-scale metabolic model of an organism or community that the file does not name: subsystems with one or two reactions
The model file names no subsystems; reactions are grouped by the subsystem or pathway that their identifiers have in BiGG, VMH, KEGG or MetaCyc, so a group may be only a fragment of its pathway.

- H+ + L-Lactaldehyde + Nicotinamide adenine dinucleotide phosphate - reduced ⇌ 1,3-Propanediol + Nicotinamide adenine dinucleotide phosphate in the cytosol. 1,3-propanediol dehydrogenase, encoded by k141_118_23.
Subsystem: Alternate Carbon

- 2-Dehydropantoate ⇌ 3-Methyl-2-oxobutanoate + Formaldehyde in the cytosol. 2-dehydropantoate formaldehyde-lyase (3-methyl-2-oxobutanoate-forming) (EC 2.1.2.11, 4.1.2.12), encoded by k141_284_2.
- Beta-Alanine + ATP + (R)-Pantoate → AMP + H+ + (R)-Pantothenate + Diphosphate in the cytosol. Pantoate---beta-alanine ligase (EC 6.3.2.1), encoded by k141_284_3.
Subsystem: Pantothenate and CoA biosynthesis

- 2-Oxoglutarate + H+ + Isochorismate ⇌ 2-Succinyl-6-hydroxy-2,4-cyclohexadiene-1-carboxylate + CO2 + Pyruvate in the cytosol. 2 succinyl 6 hydroxy 2 4 cyclohexadiene 1 carboxylate synthase (EC 2.2.1.9, 2.5.1.64, 4.1.1.71, 4.1.3.-, 4.2.99.20), encoded by k141_128_80.
- All-trans-Heptaprenyl diphosphate + Isopentenyl diphosphate → All-trans-Octaprenyl diphosphate + Diphosphate in the cytosol. R05611, encoded by k141_81_36.
Subsystem: Ubiquinone and other terpenoid-quinone biosynthesis

- 2-Oxoglutarate + Beta-Alanine ⇌ L-Glutamate + Malonate semialdehyde in the cytosol. 3-Aminopropanoate 2-oxoglutarate aminotransferase, encoded by k141_150_5 or k141_293_53.
Subsystem: Alanine, aspartate and glutamate metabolism

- 3-Oxoadipate + Succinyl-CoA → 3-Oxoadipyl-CoA + Succinate in the cytosol. 3-oxoadipate CoA-transferase (EC 2.8.3.6), encoded by k141_128_31 and k141_128_32.
Subsystem: Aromatic Compounds Degradation, B Ketoadipate pathway

- Coenzyme A + 3-Oxoadipyl-CoA → Acetyl-CoA + Succinyl-CoA in the cytosol. 3-oxoadipyl-CoA thiolase (EC 2.3.1.16, 2.3.1.174), encoded by k141_100_90 or k141_297_29.
Subsystem: Benzoate degradation

- 4-Aminobutanal + H2O + Nicotinamide adenine dinucleotide phosphate ⇌ 4-Aminobutanoate + 2 H+ + Nicotinamide adenine dinucleotide phosphate - reduced in the cytosol. 4-Aminobutyraldehyde:NAD+ oxidoreductase (EC 1.2.1.3), encoded by k141_261_13.
Subsystem: Urea cycle and metabolism of amino groups

- 4-Hydroxy-benzyl alcohol + Nicotinamide adenine dinucleotide ⇌ 4-Hydroxybenzaldehyde + H+ + Nicotinamide adenine dinucleotide - reduced in the cytosol. 4 hydroxy benzyl alcohol dehydrogenase, no gene assigned.
Subsystem: Cofactor and Prosthetic Group Biosynthesis, Thiamine Metabolism

- Acetoacetyl-CoA + H+ + Nicotinamide adenine dinucleotide phosphate - reduced ⇌ (R)-3-Hydroxybutyryl-CoA + Nicotinamide adenine dinucleotide phosphate in the cytosol. Acetoacetyl CoA reductase (EC 1.1.1.36), encoded by k141_253_4.
Subsystem: PHB byosynthesis

- N-Acetyl-D-glucosamine 6-phosphate ⇌ N-Acetyl-D-glucosamine 1-phosphate in the cytosol. Phosphoacetylglucosamine mutase (EC 5.4.2.3), encoded by k141_81_47.
Subsystem: Aminosugars metabolism

- 2-(alpha-Hydroxyethyl)thiamine diphosphate + Pyruvate → (S)-2-Acetolactate + Thiamine diphosphate in the cytosol. Acetolactate synthase (step 2), encoded by k141_284_23 or k141_317_33 or k141_317_34.
Subsystem: Amino acid metabolism: Valine, Leucine and Isoleucine biosynthesis

- R Acetoin + Coenzyme A + Nicotinamide adenine dinucleotide → Acetaldehyde + Acetyl-CoA + H+ + Nicotinamide adenine dinucleotide - reduced in the cytosol. Acetoin dehydrogenase, encoded by k141_284_21 or k141_288_40.
Subsystem: Alternate Carbon, Butanediol Metabolism

- Adenosyl cobinamide + H2O ⇌ Adenosyl-cobyric acid + 1-Aminopropan-2-ol in the cytosol. MNXR85327 (EC 3.5.1.90), no gene assigned.
Subsystem: Vitamins & Cofactor Biosynthesis

- 5-amino-1-(5-phospho-D-ribosyl)imidazole + 2 H+ → 4-Amino-5-hydroxymethyl-2-methylpyrimidine + Glycolaldehyde + Phosphate in the cytosol. 4 amino 5 hydroxymethyl 2 methylpyrimidine synthetase, encoded by k141_192_15.
- L-Cysteine + 1-deoxy-D-xylulose + Oxidized ferredoxin + L-Tyrosine → 4-Hydroxy-benzyl alcohol + 4-Methyl-5-(2-hydroxyethyl)-thiazole + CO2 + Reduced ferredoxin + H2O + 2 H+ + Ammonium + Pyruvate in the cytosol. Thiazole synthesis from xylulose, encoded by k141_192_11.
Subsystem: Thiamine metabolism

- 5-amino-1-(5-phospho-D-ribosyl)imidazole + H2O → 4-Amino-5-hydroxymethyl-2-methylpyrimidine + Glycolaldehyde + 0.5 O2 + Phosphate in the cytosol. 4 amino 5 hydroxymethyl 2 methylpyrimidine synthetase, encoded by k141_192_15.
- Dethiobiotin + 2 Sulfur → Biotin + Hydrogen sulfide in the cytosol. Biotin synthase (EC 2.8.1.6), encoded by k141_225_106.
Subsystem: Coenzymes and prosthetic groups

- 5-amino-1-(5-phospho-D-ribosyl)imidazole + CO2 ⇌ 5-amino-1-(5-phospho-D-ribosyl)imidazole-4-carboxylate + H+ in the cytosol. Phosphoribosylaminoimidazole carboxylase (EC 4.1.1.21), encoded by k141_86_10 or (k141_86_10 and k141_86_11).
Subsystem: IMP Biosynthesis

- (S)-3-Methyl-2-oxopentanoate + L-Glutamate ⇌ 2-Oxoglutarate + L-Isoleucine in the cytosol. Branched-chain-amino-acid transaminase, encoded by k141_100_6.
- 2-Oxoglutarate + D-Alanine ⇌ D-Glutamate + Pyruvate in the cytosol. D-alanine transaminase (EC 2.6.1.21), encoded by k141_100_6 or k141_59_80.
Subsystem: Stickland Reaction

- 2-Demethylmenaquinone 8 + S-Adenosyl-L-methionine + H+ → S-Adenosyl-L-homocysteine + Menaquinol 8 in the cytosol. S-adenosylmethione:2-demthylmenaquinone methyltransferase (menaquinone 8), encoded by k141_100_80.
Subsystem: Ubiquinone Biosynthesis

- L-Carnosine + H2O → Beta-Alanine + L-Histidine in the cytosol. Nalpha-(beta-alanyl)-L-histidine hydrolase IR, encoded by k141_269_24.
- Beta-Alanine + Pyruvate ⇌ L-Alanine + Malonate semialdehyde in the cytosol. B alanine pyruvate aminotransferase (EC 2.6.1.18), encoded by k141_225_107.
Subsystem: beta-Alanine metabolism

- ATP + H+ + Pantetheine 4'-phosphate → Dephospho-CoA + Diphosphate in the cytosol. ATP:pantetheine-4'-phosphate adenylyltransferase (EC 2.7.7.3), encoded by k141_307_32.
Subsystem: Cofactor and Prosthetic Group Biosynthesis, Pantothenate and CoA Biosynthesis

- L-Arginine + H2O → Ornithine + Urea in the cytosol. Arginase (EC 3.5.3.1), encoded by k141_26_34.
Subsystem: Urea cycle/amino group metabolism

- L-Arginine [extracellular space] + Ornithine [cytosol] ⇌ L-Arginine [cytosol] + Ornithine [extracellular space]. Arginine/ornithine antiporter, encoded by k141_160_7.
Subsystem: ARG transport

- L-2,4-Diaminobutanoate + 2-Oxoglutarate + H+ ⇌ L-Aspartate 4-semialdehyde + L-Glutamate in the cytosol. DABA aminotransferase, encoded by k141_293_53.
- L-Aspartate 4-semialdehyde + H2O + Nicotinamide adenine dinucleotide phosphate → L-Aspartate + 2 H+ + Nicotinamide adenine dinucleotide phosphate - reduced in the cytosol. L aspartate semialdehyde dehydrogenase  NADP, encoded by k141_150_4.
Subsystem: Alternate Carbon and Nitrogen source, Ectoine Metabolism

- 2 Hydrogen peroxide → 2 H2O + O2 in the cytosol. Catalase (EC 1.11.1.21, 1.11.1.6), encoded by k141_20_48 or k141_59_40.
- 2 H+ + 2 Superoxide anion → Hydrogen peroxide + O2 in the cytosol. Superoxide dismutase (EC 1.15.1.1), encoded by k141_20_9 or k141_270_39.
Subsystem: ROS Detoxification

- CDP-Diacylglycerol Hp specific + H2O → CMP + 2 H+ + Phosphatidic acid Hp specific in the cytosol. CDAPPA HP (EC 3.6.1.26), encoded by k141_20_20.
- CTP + H+ + Phosphatidic acid Hp specific ⇌ CDP-Diacylglycerol Hp specific + Diphosphate in the cytosol. DASYN HP (EC 2.7.7.41), encoded by k141_106_40.
Subsystem: Glycerolipid Synthesis

- Choline + Nicotinamide adenine dinucleotide → Betaine aldehyde + H+ + Nicotinamide adenine dinucleotide - reduced in the cytosol. Choline dehydrogenase (EC 1.1.1.1), encoded by k141_155_14 or k141_261_11.
- H+ + Ammonium hydroxide ⇌ H2O + Ammonium in the cytosol. NH4OH dissociation, no gene assigned.
Subsystem: Other Amino Acid Metabolism

- Choline + Flavin adenine dinucleotide oxidized → Betaine aldehyde + Flavin adenine dinucleotide reduced in the cytosol. Choline dehydrogenase  FAD dependent (EC 1.1.99.1), encoded by k141_208_168.
Subsystem: Other function

- Carbon monoxide + 2 Oxidized ferredoxin + H2O ⇌ CO2 + 2 Reduced ferredoxin + 2 H+ in the cytosol. MNXR26399, encoded by k141_283_5 and k141_283_7.
Subsystem: Carbon metabolism

- Hydrogen cyanide + Thiosulfate → H+ + Sulfite + Thiocyanate in the cytosol. Cyanide sulfurtransferase (EC 2.8.1.1), encoded by k141_132_68 or k141_150_11 or k141_208_82 or k141_59_66.
- Mercaptopyruvate + Sulfite → Pyruvate + Thiosulfate in the cytosol. 3-Mercaptopyruvate:Cyanide Sulfurtransferase, encoded by k141_59_66.
Subsystem: Sulfite metabolism

- (S)-Dihydroorotate + Menaquinone 6 → Menaquinol 6 + Orotate in the cytosol. DHORD3 (EC 1.3.3.1), encoded by k141_265_180.
Subsystem: UTP/CTP de novo Synthesis

- 2,5-diketo-D-gluconate + H+ + Nicotinamide adenine dinucleotide phosphate - reduced → 2-Dehydro-D-gluconate + Nicotinamide adenine dinucleotide phosphate in the cytosol. 2 5 diketo D gluconate reductase, encoded by k141_249_3.
Subsystem: Alternate Carbon, Ascorbate and Aldarate Metabolism

- 5,6-dihydrouracil + Nicotinamide adenine dinucleotide phosphate ⇌ H+ + Nicotinamide adenine dinucleotide phosphate - reduced + Uracil in the cytosol. Dihydrouracil dehydrogenase (NADP) (EC 1.3.1.2), encoded by k141_221_14 or (k141_221_14 and k141_81_10).
Subsystem: Pyrimidine catabolism

- 2,3-diketo-5-methylthio-1-phosphopentane + H2O → 1,2-Dihydroxy-5-(methylthio)pent-1-en-3-one + Phosphate in the cytosol. Enolase-phosphatase E1 (EC 3.1.3.77), no gene assigned.
Subsystem: Methionine Salvage

- Formate + Nicotinamide adenine dinucleotide → CO2 + Nicotinamide adenine dinucleotide - reduced in the cytosol. Formate dehydrogenase (EC 1.2.1.2), encoded by k141_132_30 or k141_160_24 or k141_187_39 or k141_302_4 or k141_42_125 or k141_59_9 or (k141_237_7 and k141_302_4) or (k141_237_10 and k141_237_11 and k141_237_12 and k141_237_9).
Subsystem: Methane metabolism

- 2 Reduced ferredoxin + H+ + Nicotinamide adenine dinucleotide phosphate ⇌ 2 Oxidized ferredoxin + Nicotinamide adenine dinucleotide phosphate - reduced in the cytosol. Ferredoxin---NADP+ reductase (EC 1.18.1.2), encoded by k141_288_38 or (k141_265_178 and k141_288_38).
Subsystem: Photosynthesis

- Farnesyl diphosphate + Isopentenyl diphosphate → Geranylgeranyl diphosphate + Diphosphate in the cytosol. Farnesyltranstransferase (EC 2.5.1.29), encoded by k141_106_39 or k141_81_36 or k141_96_26.
Subsystem: Cholesterol metabolism

- D-Glucarate [extracellular space] + H+ [extracellular space] → D-Glucarate [cytosol] + H+ [cytosol]. D-glucarate transport via proton symport, reversible, encoded by k141_297_87.
- 4-Aminobutanoate [cytosol] + L-Glutamate [extracellular space] ⇌ 4-Aminobutanoate [extracellular space] + L-Glutamate [cytosol]. 4-aminobutyrate/glutamate antiport, encoded by k141_37_2.
Subsystem: Putative Transporters

- Beta-1,3/1,4-glucan (Barley, n=4, Glc beta1->3,4 Glc) + 3 H2O → 4 D-Glucose in the cytosol. Glucan hydrolysis by beta-1,4- and beta-1,3 glucosidase, encoded by k141_88_17.
- Beta-1,3/1,4-glucan (Barley, n=6, Glc beta1->3,4 Glc) + 5 H2O → 6 D-Glucose in the cytosol. Glucan hydrolysis by beta-1,4- and beta-1,3 glucosidase, encoded by k141_88_17.
Subsystem: Glucan Metabolism

- (R)-S-Lactoylglutathione ⇌ Reduced glutathione + Methylglyoxal in the cytosol. Glyoxalase I; Ni-dependent (EC 4.4.1.5), encoded by k141_270_44.
Subsystem: Calvin cycle/Pentose phosphate pathway

- H+ + Nicotinamide adenine dinucleotide phosphate - reduced ⇌ Hydrogen + Nicotinamide adenine dinucleotide phosphate in the cytosol. Bidirectional [NiFe] Hydrogenase (EC 1.12.1.3, 1.12.1.5), encoded by k141_128_96 and k141_265_153.
Subsystem: Hydrogen production

- (3S)-3-Hydroxyadipyl-CoA → Hydrogen + 3-Oxoadipyl-CoA in the cytosol. 3-hydroxyadipyl-CoA dehydrogenase, encoded by k141_93_5.
Subsystem: Phenylacetyl-CoA pathway

- All trans Hexaprenyl diphosphate + Isopentenyl diphosphate → All-trans-Heptaprenyl diphosphate + Diphosphate in the cytosol. Trans-hexaprenyltranstransferase (EC 2.5.1.-), encoded by k141_81_36.
Subsystem: Teichoic acid biosynthesis

- 2-Hydroxyhepta-2-4-dienedioate ⇌ 2-Oxohept-3-ene-1,7-dioate in the cytosol. 2-hydroxyhepta-2,4-diene-1,7-dioate isomerase, encoded by k141_27_11.
- 2-Oxohept-3-ene-1,7-dioate + H2O → 2,4-Dihydroxyhept-2-enedioate in the cytosol. 2-oxo-hept-3-ene-1,7-dioate hydratase (EC 4.2.1.-), encoded by k141_268_9.
Subsystem: Tyrosine metabolism

- Isobutanol [cytosol] → Isobutanol [extracellular space]. IBTOLt, no gene assigned.
- Phosphate [cytosol] → Phosphate [extracellular space]. Inorganic phosphate exchange, diffusion, encoded by k141_118_2.
Subsystem: Transport of unknown mechanism

- Isocitrate + Nicotinamide adenine dinucleotide ⇌ 2-Oxoglutarate + CO2 + Nicotinamide adenine dinucleotide - reduced in the cytosol. Isocitrate dehydrogenase (NAD) (EC 1.1.1.286, 1.1.1.41), encoded by k141_265_5.
Subsystem: Citrate cycle (TCA cycle)

- Acetyl-CoA + 20 H+ + 7 Malonyl CoA + 14 Nicotinamide adenine dinucleotide phosphate - reduced → 7 CO2 + 8 Coenzyme A + 6 H2O + Hexadecanoate (n-C16:0) + 14 Nicotinamide adenine dinucleotide phosphate in the cytosol. B-ketoacyl synthetase (palmitate, n-C16:0) (EC 2.3.1.41, 2.3.1.85), encoded by k141_172_22 or (k141_265_49 and k141_265_53) or (k141_265_49 and k141_265_51 and k141_265_52 and k141_293_35) or (k141_106_45 and k141_265_49 and k141_265_51 and k141_265_52 and k141_265_53 and k141_270_78).
Subsystem: Fatty acid elongation

- H2O + Laminaribiose → 2 D-Glucose in the cytosol. Laminaribiase, encoded by k141_88_17.
Subsystem: Laminarine Metabolism

- 2-C-methyl-D-erythritol 4-phosphate + CTP + H+ → 4-(cytidine 5'-diphospho)-2-C-methyl-D-erythritol + Diphosphate in the cytosol. 2-C-methyl-D-erythritol 4-phosphate cytidylyltransferase, encoded by k141_43_33.
Subsystem: Cofactor and Prosthetic Group Biosynthesis, Terpenoid backbone biosynthesis

- D-Glucose 6-phosphate → 1D-myo-Inositol 1-phosphate in the cytosol. Myo Inositol 1 phosphate synthase (EC 5.5.1.4), encoded by k141_164_3.
Subsystem: Inositol phosphate metabolism

- Coenzyme A + Nicotinamide adenine dinucleotide + Propanal → H+ + Nicotinamide adenine dinucleotide - reduced + Propanoyl-CoA in the cytosol. Methylmalonate-semialdehyde dehydrogenase (propanol) (EC 1.2.1.87), encoded by k141_133_12 or k141_268_10 or k141_285_43.
Subsystem: 1 2 Propanediol Catabolism

- Coenzyme A + Malonate semialdehyde + Nicotinamide adenine dinucleotide → Acetyl-CoA + CO2 + Nicotinamide adenine dinucleotide - reduced in the cytosol. Methylmalonate-semialdehyde dehydrogenase (malonic semialdehyde) (EC 1.2.1.18, 1.2.1.27), encoded by k141_133_12 or k141_285_43.
Subsystem: Inositol Metabolism

- D-Mannitol + Nicotinamide adenine dinucleotide → D-Fructose + H+ + Nicotinamide adenine dinucleotide - reduced in the cytosol. Mannitol dehydrogenase (fructose) (EC 1.1.1.11, 1.1.1.67), encoded by k141_173_54.
- D-Mannitol + Nicotinamide adenine dinucleotide ⇌ H+ + D-Mannose + Nicotinamide adenine dinucleotide - reduced in the cytosol. Mannitol dehydrogenase (EC 1.1.1.255), encoded by k141_173_54.
Subsystem: Mannitol Metabolism

- 2 H+ + 5,10-Methylenetetrahydrofolate + Nicotinamide adenine dinucleotide phosphate - reduced → 5-Methyltetrahydrofolate + Nicotinamide adenine dinucleotide phosphate in the cytosol. 5, 10 methylenetetrahydrofolate reductase NADPH (EC 1.5.1.20), encoded by k141_103_10.
Subsystem: Cofactor biosynthesis: Folate biosynthesis

- Reduced ferredoxin + 2 H+ + Nitrate → Oxidized ferredoxin + H2O + Nitrite in the cytosol. NAR_syn_2, encoded by k141_160_24.
- Nitrate + Reduced thioredoxin → H2O + Nitrite + Oxidized thioredoxin in the cytosol. NTRARz, encoded by k141_220_22.
Subsystem: Nitrite metabolism

- H+ + Ammonia ⇌ Ammonium in the cytosol. Ammomnium proton dissociation, spontaneous (no gene).
Subsystem: Other

- Nitrate [extracellular space] ⇌ Nitrate [cytosol]. Nitrate transport, extracellular, encoded by k141_128_42 or k141_128_61.
Subsystem: NO3 transport

- ATP + H2O → ADP + H+ + Phosphate in the cytosol. Nucleoside-triphosphatase (ATP) (EC 3.6.1.15, 3.6.1.3, 3.6.1.5, 3.6.1.8, 3.6.3.1, 3.6.3.10, 3.6.3.11, 3.6.3.12, 3.6.3.14, 3.6.3.15, 3.6.3.16, 3.6.3.17, 3.6.3.18, 3.6.3.19, 3.6.3.2, 3.6.3.20, 3.6.3.21, 3.6.3.22, 3.6.3.23, 3.6.3.24, 3.6.3.25, 3.6.3.26, 3.6.3.27, 3.6.3.28, 3.6.3.29, 3.6.3.3, 3.6.3.30, 3.6.3.31, 3.6.3.32, 3.6.3.33, 3.6.3.34, 3.6.3.35, 3.6.3.36, 3.6.3.37, 3.6.3.38, 3.6.3.39, 3.6.3.4, 3.6.3.40, 3.6.3.41, 3.6.3.42, 3.6.3.43, 3.6.3.44, 3.6.3.46, 3.6.3.47, 3.6.3.48, 3.6.3.49, 3.6.3.5, 3.6.3.50, 3.6.3.51, 3.6.3.52, 3.6.3.53, 3.6.3.54, 3.6.3.6, 3.6.3.7, 3.6.3.8, 3.6.3.9, 3.6.4.1, 3.6.4.10, 3.6.4.11, 3.6.4.12, 3.6.4.13, 3.6.4.2, 3.6.4.3, 3.6.4.4, 3.6.4.5, 3.6.4.6, 3.6.4.7, 3.6.4.8, 3.6.4.9), encoded by k141_317_101 or k141_42_40.
- ATP + H2O → ADP + H+ + Phosphate in the cytosol. ATP maintenance requirement (EC 3.6.1.15, 3.6.1.3, 3.6.1.5), no gene assigned.
Subsystem: Biomass and maintenance functions

- 2 Oxoadipate + Coenzyme A + Nicotinamide adenine dinucleotide → CO2 + Glutaryl-CoA mitochondria + Nicotinamide adenine dinucleotide - reduced in the cytosol. ODH2E, encoded by k141_18_7.
- 2-Oxoglutarate + L-Tryptophan ⇌ L-Glutamate + Indolepyruvate in the cytosol. Tryptophan transaminase (EC 2.6.1.27), encoded by k141_128_103 or k141_153_4 or k141_220_27 or k141_72_19.
Subsystem: Tryptophan metabolism

- Dihydrosirohydrochlorin + Nicotinamide adenine dinucleotide phosphate → H+ + Nicotinamide adenine dinucleotide phosphate - reduced + Sirohydrochlorin in the cytosol. PC2DHG, encoded by k141_208_31.
Subsystem: Porphyrin and chlorophyll metabolism

- H+ + Lipoamide + Pyruvate → S-Acetyldihydrolipoamide + CO2 in the cytosol. Pyruvate dehydrogenase (lipoamide) (EC 1.2.4.1), encoded by k141_284_23 or (k141_18_8 and k141_284_23) or (k141_18_8 and k141_224_3 and k141_284_23).
- S-Acetyldihydrolipoamide + Coenzyme A ⇌ Acetyl-CoA + Dihydrolipoamide in the cytosol. Pyruvate dehydrogenase (dihydrolipoamide) reversible (EC 2.3.1.12, 2.3.1.168), encoded by k141_18_8 or k141_284_22.
Subsystem: Gluconeogenesis

- H2O + O2 + Phenethylamine → Hydrogen peroxide + Ammonium + Phenylacetaldehyde in the cytosol. Phenethylamine oxidase (EC 1.4.3.21, 1.4.3.22, 1.4.3.4, 1.4.3.6), no gene assigned.
- Flavin adenine dinucleotide oxidized + H2O + D-phenylalanine + 2 H+ → Flavin adenine dinucleotide reduced + Ammonium + Phenylpyruvate in the cytosol. D Amino acid dehydrogenase  phe D, encoded by k141_27_21.
Subsystem: Phenylalanine metabolism

- H2O + Phenethylamine + Pyrroloquinoline-quinone → Ammonium + Phenylacetaldehyde + Reduced pyrroloquinoline-quinone in the periplasm. Phenethylamine pqq  oxidoreductase  deaminating, no gene assigned.
Subsystem: Aromatic Compounds Degradation, Phenylacetyl CoA Catabolom

- Bicarbonate + Phosphoenolpyruvate → Oxaloacetate + Phosphate in the cytosol. Phosphoenolpyruvate carboxylase, encoded by k141_20_61.
Subsystem: Pyruvate metabolism/TCA Reactions

- L 1 Pyrroline 3 hydroxy 5 carboxylate + H2O + H+ ⇌ L 4 Hydroxyglutamate semialdehyde in the cytosol. PHCHGS, no gene assigned.
Subsystem: Glyoxylate Biosynthesis

- O2 + L-Phenylalanine + Tetrahydromonapterin → Dihydromonapterin + H2O + L-Tyrosine in the cytosol. L Phenylalanine tetrahydrobiopterinoxygen oxidoreductase  Tetrahydromonapterin, no gene assigned.
Subsystem: Aromatic Compounds Degradation, Homogentisate pathway

- H2O + Nicotinamide adenine dinucleotide + Phosphonate ⇌ 3 H+ + Nicotinamide adenine dinucleotide - reduced + Phosphate in the cytosol. PHNO, encoded by k141_42_101 or k141_42_102.
Subsystem: Phosphonate and phosphate metabolism

- D-4'-Phosphopantothenate + ATP + L-Cysteine → N-((R)-4-Phosphopantothenoyl)-L-cysteine + AMP + H+ + Diphosphate in the cytosol. 4'-Phosphopantothenate:L-cysteine ligase (EC 6.3.2.5), encoded by k141_307_27.
Subsystem: CoA Biosynthesis

- 2-Oxoglutarate + O2 + L-Proline → Trans 4 Hydroxy L proline + CO2 + Succinate in the cytosol. Prolyl 4-hydroxylase (EC 1.14.11.2), no gene assigned.
Subsystem: Amino acid metabolism: Proline and Arginine metabolism

- Alpha-D-Ribose 5-phosphate + Uracil → H2O + Pseudouridine 5 phosphate in the cytosol. Pseudouridylate synthase, encoded by k141_265_58 or k141_89_2.
Subsystem: Translation

- H+ + Nicotinamide adenine dinucleotide phosphate - reduced + Pyridoxal → Nicotinamide adenine dinucleotide phosphate + Pyridoxine in the cytosol. Pyridoxine:NADP+ 4-oxidoreductase (EC 1.1.1.65), encoded by k141_59_79 or k141_96_28.
Subsystem: Vitamin B6 metabolism

- H2O + Raffinose → D-Fructose + Melibiose in the cytosol. Raffinose hydrolyzing enzyme (EC 3.2.1.26), no gene assigned.
Subsystem: Raffinose Metabolism

- Isochorismate → Pyruvate + Salicylate in the cytosol. Salicylate synthase (EC 4.2.99.21), encoded by k141_172_29.
Subsystem: siderophore biosynthesis

- 2 H+ + 2 Superoxide anion → Hydrogen peroxide + O2 in the periplasm. Superoxide dismutase (EC 1.15.1.1), encoded by k141_270_49.
Subsystem: superoxide radicals degradation

- Fumarate [extracellular space] + Succinate [cytosol] ⇌ Fumarate [cytosol] + Succinate [extracellular space]. Succinate:fumarate antiporter, encoded by k141_42_63.
Subsystem: FUM transport

- 6 Reduced ferredoxin + 8 H+ + Sulfite → 6 Oxidized ferredoxin + 3 H2O + Hydrogen sulfide in the cytosol. Ferredoxin-sulfite reductase (EC 1.8.7.1), encoded by k141_43_16.
Subsystem: Sulfur Cysteine and methionine metabolism

- H2O + UDP-N-acetyl-D-glucosamine ⇌ N-Acetyl-D-mannosamine + H+ + UDP in the cytosol. UDP-N-acetyl-D-glucosamine 2-epimerase (Hydrolysis) (EC 3.2.1.183, 5.1.3.14, 5.1.3.7), encoded by k141_100_21 or k141_218_51 or k141_218_56.
- UDP-N-acetyl-D-glucosamine ⇌ UDP-N-acetyl-D-galactosamine in the cytosol. UDP-N-acetylglucosamine 4-epimerase (EC 5.1.3.2, 5.1.3.7), encoded by k141_218_51 or k141_225_123.
Subsystem: Aminosugar metabolism

- H2O + 2 H+ + Urea → CO2 + 2 Ammonium in the cytosol. Urease (EC 3.5.1.5), encoded by k141_43_59.
Subsystem: UREA CYCLE